One subsystem of GCA_003479805.1 (dienerlab/2026_strain_course), a genome-scale metabolic model of an organism or community that the file does not name: 6 reactions and 1 gene.

1. alanine racemase, EC 5.1.1.10, 5.1.1.1
   L-Alanine ⇌ D-Alanine  (cytosol)
   Genes: QUHV01000002_1_3
   KEGG R00401; MetaNetX MNXR95693

2. glutamine racemase, EC 5.1.1.10, 5.1.1.1
   L-Glutamine ⇌ D-Glutamine  (cytosol)
   Genes: QUHV01000002_1_3
   KEGG R00579; MetaNetX MNXR106589

3. serine racemase, EC 5.1.1.10, 5.1.1.1
   L-Serine ⇌ D-Serine  (cytosol)
   Genes: QUHV01000002_1_3
   KEGG R00589; MetaNetX MNXR104348

4. ornithine racemase, EC 5.1.1.10, 5.1.1.1
   Ornithine ⇌ D-Ornithine  (cytosol)
   Genes: QUHV01000002_1_3
   KEGG R00672; MetaNetX MNXR106636

5. 2-Amino-3-mercaptopropionic acid racemase, EC 5.1.1.10, 5.1.1.1
   L-Cysteine ⇌ D-Cysteine  (cytosol)
   Genes: QUHV01000002_1_3
   KEGG R00903; MetaNetX MNXR106740

6. amino-acid racemase, EC 5.1.1.10, 5.1.1.1
   L-Amino acid ⇌ D-Amino acid  (cytosol)
   Genes: QUHV01000002_1_3
   KEGG R01265; MetaNetX MNXR106895

Subsystem: ansatrienin biosynthesis